Aliivibrio_sp_A20_bc64_testmultiplegenomes (TheMEMOLab/SalmonMicrobialGenomeAtlas_SMGA): Glycine, serine and threonine metabolism
Organism: an organism or community that the file does not name
29 reactions and 40 genes.
The model file names no subsystems; reactions are grouped by the subsystem or pathway that their identifiers have in BiGG, VMH, KEGG or MetaCyc, so a group may be only a fragment of its pathway.

- D-Serine → Pyruvate + Ammonium in the cytosol. D serine ammonia lyase (EC 4.3.1.18), encoded by Aliivibrio_sp._A20_bc64__testmultiplegenomes.RAST.CDS.2718.
- Pyruvate + L-Serine ⇌ L-Alanine + Hydroxypyruvate in the cytosol. L Serine pyruvate aminotransferase (EC 2.6.1.51), encoded by Aliivibrio_sp._A20_bc64__testmultiplegenomes.RAST.CDS.1071.
- Nicotinamide adenine dinucleotide + glyc_R ⇌ H+ + Nicotinamide adenine dinucleotide - reduced + Hydroxypyruvate in the cytosol. D Glycerate NAD plus 2 oxidoreductase (EC 1.1.1.26, 1.1.1.29, 1.1.1.81), encoded by Aliivibrio_sp._A20_bc64__testmultiplegenomes.RAST.CDS.889.
- ATP + L-Aspartate ⇌ ADP + 4-Phospho-L-aspartate in the cytosol. ATP L aspartate 4 phosphotransferase (EC 2.7.2.4), encoded by Aliivibrio_sp._A20_bc64__testmultiplegenomes.RAST.CDS.2814 or (Aliivibrio_sp._A20_bc64__testmultiplegenomes.RAST.CDS.193 or Aliivibrio_sp._A20_bc64__testmultiplegenomes.RAST.CDS.1069 or Aliivibrio_sp._A20_bc64__testmultiplegenomes.RAST.CDS.1033 or Aliivibrio_sp._A20_bc64__testmultiplegenomes.RAST.CDS.1070 or Aliivibrio_sp._A20_bc64__testmultiplegenomes.RAST.CDS.1202).
- H+ + Nicotinamide adenine dinucleotide phosphate - reduced + 4-Phospho-L-aspartate → Phosphate + Nicotinamide adenine dinucleotide phosphate + L-Aspartate 4-semialdehyde in the cytosol. L Aspartate 4 semialdehyde NADP plus oxidoreductase phosphorylating (EC 1.2.1.11), encoded by Aliivibrio_sp._A20_bc64__testmultiplegenomes.RAST.CDS.1603 or Aliivibrio_sp._A20_bc64__testmultiplegenomes.RAST.CDS.1658.
- Nicotinamide adenine dinucleotide + L-Homoserine ⇌ H+ + Nicotinamide adenine dinucleotide - reduced + L-Aspartate 4-semialdehyde in the cytosol. L Homoserine NAD plus oxidoreductase (EC 1.1.1.3), encoded by Aliivibrio_sp._A20_bc64__testmultiplegenomes.RAST.CDS.1033 or Aliivibrio_sp._A20_bc64__testmultiplegenomes.RAST.CDS.1202.
- Nicotinamide adenine dinucleotide phosphate + L-Homoserine ⇌ H+ + Nicotinamide adenine dinucleotide phosphate - reduced + L-Aspartate 4-semialdehyde in the cytosol. L homoserine NADP plus oxidoreductase (EC 1.1.1.3), encoded by Aliivibrio_sp._A20_bc64__testmultiplegenomes.RAST.CDS.1202 or Aliivibrio_sp._A20_bc64__testmultiplegenomes.RAST.CDS.1033.
- H2O + O-Phospho-L-serine → Phosphate + L-Serine in the cytosol. O phospho L serine phosphohydrolase (EC 3.1.3.3), encoded by Aliivibrio_sp._A20_bc64__testmultiplegenomes.RAST.CDS.224 or Aliivibrio_sp._A20_bc64__testmultiplegenomes.RAST.CDS.2831.
- L-Serine → Pyruvate + Ammonium in the cytosol. L serine ammonia lyase (EC 4.2.1.13, 4.3.1.17, 4.3.1.19), encoded by ((Aliivibrio_sp._A20_bc64__testmultiplegenomes.RAST.CDS.2992 or Aliivibrio_sp._A20_bc64__testmultiplegenomes.RAST.CDS.2231) and (Aliivibrio_sp._A20_bc64__testmultiplegenomes.RAST.CDS.2231 or Aliivibrio_sp._A20_bc64__testmultiplegenomes.RAST.CDS.2992)) or Aliivibrio_sp._A20_bc64__testmultiplegenomes.RAST.CDS.735.
- H2O + Glycine + 5,10-Methylenetetrahydrofolate ⇌ L-Serine + 5,6,7,8-Tetrahydrofolate in the cytosol. 5 10 Methylenetetrahydrofolate glycine hydroxymethyltransferase (EC 2.1.2.1), encoded by Aliivibrio_sp._A20_bc64__testmultiplegenomes.RAST.CDS.23.
- L-Serine + C'-(3-Indolyl)-glycerol 3-phosphate → H2O + L-Tryptophan + Glyceraldehyde 3-phosphate in the cytosol. L serine hydro lyase adding 1 C indol 3 ylglycerol 3 phosphate L tryptophan and glyceraldehyde 3 phosphate forming (EC 4.2.1.20), encoded by Aliivibrio_sp._A20_bc64__testmultiplegenomes.RAST.CDS.2379 and Aliivibrio_sp._A20_bc64__testmultiplegenomes.RAST.CDS.2380.
- 5,6,7,8-Tetrahydrofolate + S Aminomethyldihydrolipoylprotein → Ammonium + 5,10-Methylenetetrahydrofolate + Dihydrolipolprotein in the cytosol. S aminomethyldihydrolipoylprotein 6S tetrahydrofolate aminomethyltransferase ammonia forming (EC 2.1.2.10), encoded by Aliivibrio_sp._A20_bc64__testmultiplegenomes.RAST.CDS.3247 and Aliivibrio_sp._A20_bc64__testmultiplegenomes.RAST.CDS.3245.
- Nicotinamide adenine dinucleotide + Dihydrolipolprotein ⇌ H+ + Nicotinamide adenine dinucleotide - reduced + Lipoylprotein in the cytosol. dihydrolipoylprotein NAD plus oxidoreductase (EC 1.8.1.4), encoded by Aliivibrio_sp._A20_bc64__testmultiplegenomes.RAST.CDS.997.
- H+ + Glycine + Lipoylprotein → CO2 + S Aminomethyldihydrolipoylprotein in the cytosol. glycine lipoylprotein oxidoreductase decarboxylating and acceptor aminomethylating (EC 1.4.4.2), encoded by Aliivibrio_sp._A20_bc64__testmultiplegenomes.RAST.CDS.3244.
- ATP + glyc_R → H+ + ADP + 3-Phospho-D-glycerate in the cytosol. ATP R glycerate 3 phosphotransferase (EC 2.7.1.31), encoded by Aliivibrio_sp._A20_bc64__testmultiplegenomes.RAST.CDS.304.
- Nicotinamide adenine dinucleotide + 3-Phospho-D-glycerate ⇌ H+ + Nicotinamide adenine dinucleotide - reduced + 3-Phosphohydroxypyruvate in the cytosol. 3 Phospho D glycerate NAD plus 2 oxidoreductase (EC 1.1.1.95), encoded by Aliivibrio_sp._A20_bc64__testmultiplegenomes.RAST.CDS.1215 or Aliivibrio_sp._A20_bc64__testmultiplegenomes.RAST.CDS.1214.
- 2-Oxoglutarate + O-Phospho-L-serine ⇌ L-Glutamate + 3-Phosphohydroxypyruvate in the cytosol. 3 Phosphoserine 2 oxoglutarate aminotransferase (EC 2.6.1.52), encoded by Aliivibrio_sp._A20_bc64__testmultiplegenomes.RAST.CDS.2515.
- ATP + L-Homoserine → H+ + ADP + O-Phospho-L-homoserine in the cytosol. ATP L homoserine O phosphotransferase (EC 2.7.1.39), encoded by Aliivibrio_sp._A20_bc64__testmultiplegenomes.RAST.CDS.1203.
- H2O + O-Phospho-L-homoserine → Phosphate + L-Threonine in the cytosol. O phospho L homoserine phosphate lyase adding waterL threonine forming (EC 4.2.3.1, 4.2.99.2), encoded by Aliivibrio_sp._A20_bc64__testmultiplegenomes.RAST.CDS.1204.
- L-Threonine ⇌ Acetaldehyde + Glycine in the cytosol. L threonine acetaldehyde lyase glycine forming (EC 4.1.2.5), encoded by Aliivibrio_sp._A20_bc64__testmultiplegenomes.RAST.CDS.3573.
- L-Allo-threonine ⇌ Acetaldehyde + Glycine in the cytosol. L Allothreonine acetaldehyde lyase (EC 4.1.2.48, 4.1.2.49, 4.1.2.5), encoded by Aliivibrio_sp._A20_bc64__testmultiplegenomes.RAST.CDS.3573.
- Acetyl-CoA + Glycine → Coenzyme A + L-2-Amino-3-oxobutanoate in the cytosol. Acetyl CoA glycine C acetyltransferase (EC 2.3.1.29), encoded by Aliivibrio_sp._A20_bc64__testmultiplegenomes.RAST.CDS.3708.
- Nicotinamide adenine dinucleotide + L-Threonine ⇌ H+ + Nicotinamide adenine dinucleotide - reduced + L-2-Amino-3-oxobutanoate in the cytosol. L threonine NAD plus oxidoreductase (EC 1.1.1.103), encoded by Aliivibrio_sp._A20_bc64__testmultiplegenomes.RAST.CDS.3709.
- H+ + Glycine + Succinyl-CoA → CO2 + 5-Amino-4-oxopentanoate + Coenzyme A in the cytosol. succinyl CoA glycine C succinyltransferase decarboxylating (EC 2.3.1.37), encoded by unknown gene.
- L-Threonine → Ammonium + 2-Oxobutanoate in the cytosol. L threonine ammonia lyase 2 oxobutanoate forming (EC 4.3.1.19), encoded by Aliivibrio_sp._A20_bc64__testmultiplegenomes.RAST.CDS.735.
- H2O + O2 + Aminoacetone → Hydrogen peroxide + Ammonium + Methylglyoxal in the cytosol. aminoacetone oxygen oxidoreductasedeaminating (EC 1.4.3.21, 1.4.3.4), encoded by Aliivibrio_sp._A20_bc64__testmultiplegenomes.RAST.CDS.3190.
- Nicotinamide adenine dinucleotide + Choline ⇌ H+ + Nicotinamide adenine dinucleotide - reduced + Betaine aldehyde in the cytosol. R08557 (EC 1.1.1.1), encoded by Aliivibrio_sp._A20_bc64__testmultiplegenomes.RAST.CDS.2855 or (Aliivibrio_sp._A20_bc64__testmultiplegenomes.RAST.CDS.2306 or Aliivibrio_sp._A20_bc64__testmultiplegenomes.RAST.CDS.2717 or Aliivibrio_sp._A20_bc64__testmultiplegenomes.RAST.CDS.2494 or Aliivibrio_sp._A20_bc64__testmultiplegenomes.RAST.CDS.2219 or Aliivibrio_sp._A20_bc64__testmultiplegenomes.RAST.CDS.2714).
- H2O + Nicotinamide adenine dinucleotide + Betaine aldehyde → 2 H+ + Nicotinamide adenine dinucleotide - reduced + Glycine betaine in the cytosol. p cumic alcohol NAD plus oxidoreductase (EC 1.2.1.8), encoded by Aliivibrio_sp._A20_bc64__testmultiplegenomes.RAST.CDS.2856.
- H2O + Nicotinamide adenine dinucleotide phosphate + Betaine aldehyde → 2 H+ + Nicotinamide adenine dinucleotide phosphate - reduced + Glycine betaine in the cytosol. p Cumic alcohol NADP plus oxidoreductase (EC 1.2.1.8), encoded by Aliivibrio_sp._A20_bc64__testmultiplegenomes.RAST.CDS.2856.